Model Exported from COBRA Toolbox (emilpaulitz/PCM): Cyanoamino acid metabolism
Organism: an organism or community that the file does not name
4 reactions.

1. L-asparagine amidohydrolase, EC 3.5.1.1, 3.5.1.38, 3.5.5.4
   H2O, water + L-Asparagine + 0.448082 prot_standard -> Aspartate + Ammonia  (chloroplast)
   Rhea 21016, 21017; KEGG R00485; MetaNetX MNXR192440
   Note: Evidence and GPR from Uniprot or BRENDA

2. L-asparagine hydro-lyase (3-cyanoalanine-forming), EC 3.5.5.4, 4.2.1.65
   H2O, water + 3-Cyano-L-alanine + 0.448082 prot_standard -> L-Asparagine  (chloroplast)
   Rhea 15385, 15386; KEGG R01267; MetaNetX MNXR106897
   Note: Evidence and GPR from Uniprot or BRENDA

3. L-cysteine hydrogen-sulfide-lyase (adding HCN), EC 4.4.1.9
   Cysteine + Hydrogen cyanide + 0.448082 prot_standard -> H+, proton + 3-Cyano-L-alanine + Hydrosulfide  (chloroplast)
   Rhea 17821, 17822; KEGG R03524; MetaNetX MNXR147877
   Note: Evidence and GPR from Uniprot or BRENDA

4. L-cysteine hydrogen-sulfide-lyase (adding HCN) (reversible), EC 4.4.1.9
   H+, proton + 3-Cyano-L-alanine + Hydrosulfide + 0.448082 prot_standard -> Cysteine + Hydrogen cyanide  (chloroplast)
   Rhea 17821, 17822; KEGG R03524; MetaNetX MNXR147877
   Note: Evidence and GPR from Uniprot or BRENDA